Pathway: Inositol phosphate metabolism - Mycobacterium tuberculosis HKBS1
KEGG pathway mtq00562
Organism: Mycobacterium tuberculosis HKBS1 (Prokaryotes > Bacteria > Actinomycetota > Mycobacterium)
Genes are placed on KEGG's reference pathway by orthology. The organism may not use every step.
Class: Metabolism > Carbohydrate metabolism

Reactions
  1D-myo-Inositol 3-phosphate => myo-Inositol. 1D-myo-Inositol 3-phosphate + H2O <=> myo-Inositol + Orthophosphate (R01187, EC 3.1.3.25). Catalysed by myo-inositol-1(or 4)-monophosphatase: impA (HKBS1_1696), suhB (HKBS1_2851).
  1-Phosphatidyl-D-myo-inositol => Inositol 1-phosphate. 1-Phosphatidyl-D-myo-inositol + H2O <=> Inositol 1-phosphate + 1,2-Diacyl-sn-glycerol (R03332, EC 3.1.4.3). Catalysed by phospholipase C: plcC (HKBS1_2484), plcB (HKBS1_2485), plcA (HKBS1_2486).
  Inositol 1-phosphate => myo-Inositol. Inositol 1-phosphate + H2O <=> myo-Inositol + Orthophosphate (R01185, EC 3.1.3.25). Catalysed by myo-inositol-1(or 4)-monophosphatase: impA, suhB.
  3-Oxopropanoate => Acetyl-CoA. 3-Oxopropanoate + CoA + NAD+ <=> Acetyl-CoA + CO2 + NADH + H+ (R00705, EC 1.2.1.18, 1.2.1.27). Catalysed by malonate-semialdehyde dehydrogenase (acetylating) / methylmalonate-semialdehyde dehydrogenase: mmsA (HKBS1_0791).
  3-Oxopropanoate => Acetyl-CoA. 3-Oxopropanoate + CoA + NADP+ <=> Acetyl-CoA + CO2 + NADPH + H+ (R00706, EC 1.2.1.18). Catalysed by malonate-semialdehyde dehydrogenase (acetylating) / methylmalonate-semialdehyde dehydrogenase: mmsA.
  Glycerone phosphate => D-Glyceraldehyde 3-phosphate. D-Glyceraldehyde 3-phosphate <=> Glycerone phosphate (R01015, EC 5.3.1.1). Catalysed by triosephosphate isomerase (TIM): tpiA (HKBS1_1531).
  1D-myo-Inositol 3-phosphate => 1-Phosphatidyl-1D-myo-inositol 3-phosphate. 1D-myo-Inositol 3-phosphate + CDP-diacylglycerol <=> 1-Phosphatidyl-1D-myo-inositol 3-phosphate + CMP (R13328, EC 2.7.8.-). Catalysed by phosphatidylinositol phosphate synthase: pgsA1 (HKBS1_2762).
  myo-Inositol 4-phosphate => myo-Inositol. myo-Inositol 4-phosphate + H2O <=> myo-Inositol + Orthophosphate (R01186, EC 3.1.3.25). Catalysed by myo-inositol-1(or 4)-monophosphatase: impA, suhB.
  D-Glucose 6-phosphate <=> 1D-myo-Inositol 3-phosphate (R07324, EC 5.5.1.4). Catalysed by myo-inositol-1-phosphate synthase: ino1 (HKBS1_0051).

Other genes on the map
  HKBS1_3498: putative acid phosphatase [K21302; EC 3.1.3.64]
